The Consensus Genome-Scale Metabolic Model of Yeast (hongzhonglu/digital_cell_course): Glycine, serine and threonine metabolism
Organism: Saccharomyces cerevisiae S288C
32 reactions and 22 genes.

- ATP + L-aspartate → 4-phospho-L-aspartate + ADP in the cytoplasm. aspartate kinase (EC 2.7.2.4), encoded by HOM3 [YER052C]. PMID 9315655.
- 4-phospho-L-aspartate + H+ + NADPH → L-aspartate 4-semialdehyde + NADP(+) + phosphate in the cytoplasm. aspartate-semialdehyde dehydrogenase (EC 1.2.1.11), encoded by HOM2 [YDR158W]. PMID 2570346.
- H+ + L-aspartate 4-semialdehyde + NADH → L-homoserine + NAD in the cytoplasm. homoserine dehydrogenase (NADH) (EC 1.1.1.3), encoded by HOM6 [YJR139C]. PMID 8500624, 11341914.
- ATP + L-homoserine → ADP + H+ + O-phospho-L-homoserine in the cytoplasm. homoserine kinase (EC 2.7.1.39), encoded by THR1 [YHR025W]. PMID 8973190.
- H2O + O-phospho-L-homoserine → L-threonine + phosphate in the cytoplasm. threonine synthase (EC 4.2.3.1), encoded by THR4 [YCR053W]. PMID 8082795.
- L-threonine → 2-oxobutanoate + ammonium in the cytoplasm. L-threonine deaminase (EC 4.3.1.17, 4.3.1.19), encoded by CHA1 [YCL064C]. PMID 1628804.
- L-threonine → acetaldehyde + L-glycine in the cytoplasm. threonine aldolase (EC 4.1.2.48), encoded by GLY1 [YEL046C]. PMID 9151955.
- L-serine + THF ⇌ 5,10-methylenetetrahydrofolate + H2O + L-glycine in the cytoplasm. glycine hydroxymethyltransferase (EC 2.1.2.1), encoded by SHM2 [YLR058C]. PMID 8852837. alternative MetaNetX ID MNXR124474 (PR #220)
- H+ + L-aspartate 4-semialdehyde + NADPH → L-homoserine + NADP(+) in the cytoplasm. homoserine dehydrogenase (NADP) (EC 1.1.1.3), encoded by HOM6 [YJR139C]. PMID 8500624.
- L-allothreonine + NADP(+) ⇌ H+ + L-2-amino-3-oxobutanoate + NADPH in the cytoplasm. L-allo-threonine dehydrogenase (EC 1.1.1.381), encoded by ORA1 [YMR226C]. PMID 12535615.
- CoA + L-2-amino-3-oxobutanoate → acetyl-CoA + L-glycine in the cytoplasm. glycine C-acetyltransferase, no gene assigned. PMID 3086094.
- H+ + L-2-amino-3-oxobutanoate → aminoacetone + CO2 in the cytoplasm. L-2-amino-3-oxobutanoate decarboxylation (spontaneous), no gene assigned.
- aminoacetone + H2O + oxygen → ammonium + hydrogen peroxide + methylglyoxal in the cytoplasm. Aminoacetone:oxygen oxidoreductase(deaminating)(flavin-containing), no gene assigned. PMID 3086094.
- L-serine + NADP(+) → H+ + L-alpha-formylglycine + NADPH in the cytoplasm. L-serine dehydrogenase (EC 1.1.1.381), encoded by ORA1 [YMR226C]. PMID 12535615.
- L-serine + THF ⇌ 5,10-methylenetetrahydrofolate + H2O + L-glycine in the mitochondrion. glycine hydroxymethyltransferase (EC 2.1.2.1), encoded by SHM1 [YBR263W]. PMID 22672422, 8852837. alternative MetaNetX ID MNXR124474 (PR #220)
- L-glycine + NAD + THF → 5,10-methylenetetrahydrofolate + ammonium + CO2 + NADH in the mitochondrion. glycine cleavage system (EC 1.4.4.2, 1.8.1.4, 2.1.2.10), encoded by GCV3 [YAL044C] and GCV1 [YDR019C] and LPD1 [YFL018C] and GCV2 [YMR189W].
- H+ + L-glycine + lipoamide → CO2 + S(8)-aminomethyldihydrolipoamide in the mitochondrion. glycine-cleavage complex (lipoamide) (EC 1.4.4.2, 1.8.1.4, 2.1.2.10), encoded by GCV3 [YAL044C] and GCV1 [YDR019C] and LPD1 [YFL018C] and GCV2 [YMR189W].
- S(8)-aminomethyldihydrolipoamide + THF → 5,10-methylenetetrahydrofolate + ammonium + dihydrolipoamide in the mitochondrion. glycine-cleavage system (lipoamide) (EC 1.4.4.2, 1.8.1.4, 2.1.2.10), encoded by GCV3 [YAL044C] and GCV1 [YDR019C] and LPD1 [YFL018C] and GCV2 [YMR189W].
- dihydrolipoamide + NAD → H+ + lipoamide + NADH in the mitochondrion. glycine-cleavage complex (lipoamide) (EC 1.2.4.2, 1.4.4.2, 1.8.1.4, 2.1.2.10, 2.3.1.61), encoded by (GCV3 [YAL044C] and GCV1 [YDR019C] and LPD1 [YFL018C] and GCV2 [YMR189W]) or (KGD2 [YDR148C] and LPD1 [YFL018C] and KGD1 [YIL125W]).
- L-glycine + lipoylprotein → CO2 + S(8)-aminomethyldihydrolipoylprotein in the mitochondrion. glycine-cleavage complex (lipoylprotein) (EC 1.4.4.2, 1.8.1.4, 2.1.2.10), encoded by GCV3 [YAL044C] and GCV1 [YDR019C] and LPD1 [YFL018C] and GCV2 [YMR189W]. model.S(606,395) curated (PR #222)
- H+ + S(8)-aminomethyldihydrolipoylprotein + THF → 5,10-methylenetetrahydrofolate + ammonium + dihydrolipoylprotein in the mitochondrion. glycine-cleavage complex (lipoylprotein) (EC 1.4.4.2, 1.8.1.4, 2.1.2.10), encoded by GCV3 [YAL044C] and GCV1 [YDR019C] and LPD1 [YFL018C] and GCV2 [YMR189W]. MetaNetX ID curated (PR #220) | KEGG ID curated (PR #220) | model.S(606,396) curated (PR #222)
- dihydrolipoylprotein + NAD → H+ + lipoylprotein + NADH in the mitochondrion. glycine-cleavage complex (lipoylprotein) (EC 1.4.4.2, 1.8.1.4, 2.1.2.10), encoded by GCV3 [YAL044C] and GCV1 [YDR019C] and LPD1 [YFL018C] and GCV2 [YMR189W].
- L-allothreonine → acetaldehyde + L-glycine in the cytoplasm. L-allo-threonine aldolase (EC 4.1.2.48), encoded by GLY1 [YEL046C]. PMID 9151955.
- L-threonine → 2-oxobutanoate + ammonium in the mitochondrion. L-threonine deaminase (EC 4.3.1.19), encoded by ILV1 [YER086W]. PMID 3289762.
- 3-phosphonato-D-glycerate(3-) + NAD → 3-phospho-hydroxypyruvate + H+ + NADH in the cytoplasm. phosphoglycerate dehydrogenase (EC 1.1.1.399, 1.1.1.95), encoded by SER3 [YER081W] or SER33 [YIL074C]. PMID 12525494.
- 3-phospho-hydroxypyruvate + L-glutamate → 2-oxoglutarate + 3-phospho-serine in the cytoplasm. phosphoserine transaminase (EC 2.6.1.52), encoded by SER1 [YOR184W]. PMID 8017107.
- NAD + 2-hydroxyglutarate ⇌ 2-oxoglutarate + H+ + NADH in the cytoplasm. phosphoglycerate dehydrogenase (EC 1.1.1.95), encoded by SER33 [YIL074C] or SER3 [YER081W]. metabolites observed in metabolomics data (PR #156)
- 3-phospho-serine + H2O → L-serine + phosphate in the cytoplasm. phosphoserine phosphatase (L-serine) (EC 3.1.3.3), encoded by SER2 [YGR208W]. PMID 1326413.
- L-homocysteine + L-serine → H2O + L-cystathionine in the cytoplasm. cystathionine beta-synthase (EC 4.2.1.22), encoded by CYS4 [YGR155W]. PMID 10766767.
- L-serine → ammonium + pyruvate in the cytoplasm. L-serine deaminase (EC 4.3.1.17, 4.3.1.19), encoded by CHA1 [YCL064C]. PMID 2194168.
- H2O + O-phospho-L-threonine → L-threonine + phosphate in the cytoplasm. acid phosphatase / phosphotransferase (EC 3.1.3.-), no gene assigned. added after the Biolog update (PR #149); rhea:30579;O-phospho-L-threonine_P Source
- H2O + O-phosphonatooxy-D-serine(2-) ⇌ phosphate + D-Serine in the cytoplasm. D-O-Phosphoserine phosphohydrolase (EC 3.1.3.3), no gene assigned. added after the Biolog update (PR #149); rhea:24873;O-phosphonatooxy-D-serine(2-)_P Source